# Metabolic pathways - Lactococcus petauri (part 3 of 4)
KEGG pathway lpet01100
Organism: Lactococcus petauri (Prokaryotes > Bacteria > Bacilli > Lactococcus)
Genes are placed on KEGG's reference pathway by orthology. The organism may not use every step.
Only part of this genome's gene assignments is listed here.

Further reactions:
* 5-Amino-6-(5'-phospho-D-ribitylamino)uracil <=> 5-Amino-6-(1-D-ribitylamino)uracil. 5-Amino-6-(5'-phospho-D-ribitylamino)uracil + H2O <=> 5-Amino-6-(1-D-ribitylamino)uracil + Orthophosphate (R07280, EC 3.1.3.104). Catalysed by 5-amino-6-(5-phospho-D-ribitylamino)uracil phosphatase: yitU (lgb_00470).
* Riboflavin <=> FMN. ATP + Riboflavin <=> ADP + FMN (R00549, EC 2.7.1.26). Catalysed by riboflavin kinase / FMN adenylyltransferase: ribF (lgb_00684).
* FMN <=> FAD. ATP + FMN <=> Diphosphate + FAD (R00161, EC 2.7.7.2). Catalysed by riboflavin kinase / FMN adenylyltransferase: ribF.
* Adenylyl-[sulfur-carrier protein] <=> Thiocarboxy-[sulfur-carrier protein]. [Enzyme]-S-sulfanylcysteine + Adenylyl-[sulfur-carrier protein] + Reduced acceptor <=> AMP + Thiocarboxy-[sulfur-carrier protein] + [Enzyme]-cysteine + Acceptor (R07461, EC 2.8.1.4). Catalysed by tRNA uracil 4-sulfurtransferase: thiI (lgb_00258).
* 4-Amino-5-hydroxymethyl-2-methylpyrimidine diphosphate + 2-(2-Carboxy-4-methylthiazol-5-yl)ethyl phosphate <=> Thiamin monophosphate. 4-Amino-5-hydroxymethyl-2-methylpyrimidine diphosphate + 2-(2-Carboxy-4-methylthiazol-5-yl)ethyl phosphate <=> Thiamin monophosphate + Diphosphate + CO2 (R10712, EC 2.5.1.3). Catalysed by thiamine-phosphate pyrophosphorylase: thiE.
* 2-Methoxy-6-all-trans-polyprenyl-1,4-benzoquinol <=> 5-Methoxy-2-methyl-3-(all-trans-polyprenyl)benzene-1,4-diol. S-Adenosyl-L-methionine + 2-Methoxy-6-all-trans-polyprenyl-1,4-benzoquinol <=> S-Adenosyl-L-homocysteine + 5-Methoxy-2-methyl-3-(all-trans-polyprenyl)benzene-1,4-diol (R09737, EC 2.1.1.201). Catalysed by demethylmenaquinone methyltransferase / 2-methoxy-6-polyprenyl-1,4-benzoquinol methylase: menG.
* L-Cystathionine <=> L-Homocysteine. L-Cystathionine + H2O <=> L-Homocysteine + Ammonia + Pyruvate (R01286, EC 4.4.1.13). Catalysed by cysteine-S-conjugate beta-lyase: metC (lgb_01069); cysteine-S-conjugate beta-lyase: malY (lgb_00607).
* Coproporphyrin III <=> Fe-coproporphyrin III. Fe-coproporphyrin III + 2 H+ <=> Coproporphyrin III + Fe2+ (R11329, EC 4.99.1.9). Catalysed by protoporphyrin/coproporphyrin ferrochelatase: hemH.
* Nicotinate D-ribonucleotide <=> Deamino-NAD+. ATP + Nicotinate D-ribonucleotide <=> Diphosphate + Deamino-NAD+ (R03005, EC 2.7.7.1, 2.7.7.18). Catalysed by nicotinate-nucleotide adenylyltransferase: nadD_1 (lgb_00871), nadD_2 (lgb_01911); HTH-type transcriptional regulator, transcriptional repressor of NAD biosynthesis genes: lgb_01768.
* Deamino-NAD+ <=> NAD+. ATP + Deamino-NAD+ + Ammonia <=> AMP + Diphosphate + NAD+ (R00189, EC 6.3.1.5). Catalysed by NAD+ synthase: nadE (lgb_00874).
* L-Leucine <=> 4-Methyl-2-oxopentanoate. L-Leucine + 2-Oxoglutarate <=> 4-Methyl-2-oxopentanoate + L-Glutamate (R01090, EC 2.6.1.42). Catalysed by branched-chain amino acid aminotransferase: ilvE.
* D-Fructose 6-phosphate <=> D-Mannose 6-phosphate. D-Mannose 6-phosphate <=> D-Fructose 6-phosphate (R00772, EC 5.3.1.8). Catalysed by mannose-6-phosphate isomerase: manA (lgb_01334).
* D-Glyceraldehyde 3-phosphate + Pyruvate <=> 1-Deoxy-D-xylulose 5-phosphate. Pyruvate + D-Glyceraldehyde 3-phosphate <=> 1-Deoxy-D-xylulose 5-phosphate + CO2 (R05636, EC 2.2.1.7). Catalysed by 1-deoxy-D-xylulose-5-phosphate synthase: dxs (lgb_00513).
* Anthraniloyl-CoA <=> 2-Methylquinolin-4-ol. Anthraniloyl-CoA + 2 Malonyl-CoA <=> 2-Methylquinolin-4-ol + 3 CO2 + 3 CoA (R12049, EC 2.3.1.-). Catalysed by acyl carrier protein: acpP (lgb_00520).
* Adenosine <=> Inosine. Adenosine + H2O <=> Inosine + Ammonia (R01560, EC 3.5.4.4). Catalysed by adenosine deaminase: add (lgb_01833).
* Inosine <=> Hypoxanthine. Inosine + Orthophosphate <=> Hypoxanthine + alpha-D-Ribose 1-phosphate (R01863, EC 2.4.2.1). Catalysed by purine-nucleoside phosphorylase: punA; purine-nucleoside phosphorylase: deoD.
* Thiamin monophosphate <=> Thiamine. Thiamin monophosphate + H2O <=> Thiamine + Orthophosphate (R02135, EC 3.1.3.100). Catalysed by ribosome biogenesis GTPase / thiamine phosphate phosphatase: rsgA_1 (lgb_01014), rsgA_2 (lgb_01736).
* Thiamine <=> Thiamin diphosphate. ATP + Thiamine <=> AMP + Thiamin diphosphate (R00619, EC 2.7.6.2). Catalysed by thiamine pyrophosphokinase: thiN (lgb_01463).
* L-Threonine <=> 2-Oxobutanoate. L-Threonine <=> 2-Oxobutanoate + Ammonia (R00996, EC 4.3.1.19). Catalysed by threonine dehydratase: tdcB (lgb_01859).
* (Gal)1 (GlcNAc)2 (S)1 <=> (Gal)1 (GlcNAc)1 (S)1. G13074 + H2O <=> G01391 + N-Acetyl-D-glucosamine (R07809, EC 3.2.1.52). Catalysed by hexosaminidase: strH (lgb_01504).
* (Gal)1 (GlcNAc)2 (S)2 <=> (Gal)1 (GlcNAc)1 (S)1. G13073 + H2O <=> G01391 + N-Acetyl-D-glucosamine 6-sulfate (R07810, EC 3.2.1.52). Catalysed by hexosaminidase: strH.
* L-Aspartate <=> beta-Alanine. L-Aspartate <=> beta-Alanine + CO2 (R00489, EC 4.1.1.15). Catalysed by glutamate decarboxylase: gadB (lgb_01597).
* Ascorbate <=> L-Ascorbate 6-phosphate. Protein N(pi)-phospho-L-histidine + Ascorbate <=> Protein histidine + L-Ascorbate 6-phosphate (R07671, EC 2.7.1.194). Catalysed by ascorbate PTS system EIIB component: lgb_01370; ascorbate PTS system EIIC component: ulaA (lgb_01369).
* L-Serine <=> Pyruvate. L-Serine <=> Pyruvate + Ammonia (R00220, EC 4.3.1.17, 4.3.1.19). Catalysed by L-serine dehydratase: sdhA (lgb_01304), sdhB (lgb_01305); threonine dehydratase: tdcB.
* Decaprenol phosphate + UDP-N-acetyl-D-glucosamine <=> GlcNAc-pyrophosphoryldecaprenol. UDP-N-acetyl-D-glucosamine + Decaprenol phosphate <=> UMP + GlcNAc-pyrophosphoryldecaprenol (R12075, EC 2.7.8.35). Catalysed by UDP-GlcNAc:undecaprenyl-phosphate/decaprenyl-phosphate GlcNAc-1-phosphate transferase: wecA (lgb_00402).
* S-Adenosyl-L-methionine <=> S-Adenosyl-L-homocysteine. S-Adenosyl-L-methionine + DNA cytosine <=> S-Adenosyl-L-homocysteine + 5-Methylcytosine in DNA (R04858, EC 2.1.1.37). Catalysed by DNA (cytosine-5)-methyltransferase 1: lgb_00061.
* 1D-myo-Inositol 3-phosphate <=> myo-Inositol. 1D-myo-Inositol 3-phosphate + H2O <=> myo-Inositol + Orthophosphate (R01187, EC 3.1.3.25). Catalysed by myo-inositol-1(or 4)-monophosphatase: suhB (lgb_00343).
* Dihydrolipoylprotein <=> Lipoylprotein. Dihydrolipoylprotein + NAD+ <=> Lipoylprotein + NADH + H+ (R03815, EC 1.8.1.4). Catalysed by dihydrolipoyl dehydrogenase: pdhD.
* 1-Acyl-sn-glycerol 3-phosphate <=> Phosphatidate. Phosphatidate + CoA <=> 1-Acyl-sn-glycerol 3-phosphate + Acyl-CoA (R02241, EC 2.3.1.51). Catalysed by 1-acyl-sn-glycerol-3-phosphate acyltransferase: plsC (lgb_00073).
* (S)-1-Pyrroline-5-carboxylate <=> L-Proline. L-Proline + NAD+ <=> (S)-1-Pyrroline-5-carboxylate + NADH + H+ (R01248, EC 1.5.1.2). Catalysed by pyrroline-5-carboxylate reductase: proC.
* Chorismate <=> Prephenate (R01715, EC 5.4.99.5). Catalysed by chorismate mutase: lgb_01948.
* L-Glutamate <=> 4-Aminobutanoate. L-Glutamate <=> 4-Aminobutanoate + CO2 (R00261, EC 4.1.1.15). Catalysed by glutamate decarboxylase: gadB.
* alpha-D-Glucose 6-phosphate <=> D-Glucose 1-phosphate. D-Glucose 1-phosphate <=> alpha-D-Glucose 6-phosphate (R00959, EC 5.4.2.2). Catalysed by phosphoglucomutase: pgcA.
* Phosphatidate <=> CDP-diacylglycerol. CTP + Phosphatidate <=> Diphosphate + CDP-diacylglycerol (R01799, EC 2.7.7.41). Catalysed by phosphatidate cytidylyltransferase: lgb_01888.
* UDP-N-acetyl-alpha-D-glucosamine <=> UDP-N-acetyl-D-mannosamine (R00420, EC 5.1.3.14). Catalysed by UDP-N-acetylglucosamine 2-epimerase (non-hydrolysing): mnaA_1 (lgb_01475), mnaA_2 (lgb_01612).
* D-Ribose 5-phosphate <=> 5-Phospho-alpha-D-ribose 1-diphosphate. ATP + D-Ribose 5-phosphate <=> AMP + 5-Phospho-alpha-D-ribose 1-diphosphate (R01049, EC 2.7.6.1). Catalysed by ribose-phosphate pyrophosphokinase: prs (lgb_01314), prs2 (lgb_01675).
* 2-Oxoadipate <=> Glutaryl-CoA. 2-Oxoadipate + CoA + NAD+ <=> Glutaryl-CoA + CO2 + NADH + H+ (R01933, EC 1.2.1.-). Catalysed by dihydrolipoyl dehydrogenase: pdhD.
* Malonyl-[acyl-carrier protein] + Hexadecanoyl-[acp] <=> 3-Oxostearoyl-[acp]. Hexadecanoyl-[acp] + Malonyl-[acyl-carrier protein] <=> 3-Oxostearoyl-[acp] + Acyl-carrier protein + CO2 (R07762, EC 2.3.1.179). Catalysed by 3-oxoacyl-[acyl-carrier-protein] synthase II: fabF.
* 3-Oxostearoyl-[acp] <=> (3R)-3-Hydroxyoctadecanoyl-[acyl-carrier protein]. 3-Oxostearoyl-[acp] + NADPH + H+ <=> (3R)-3-Hydroxyoctadecanoyl-[acyl-carrier protein] + NADP+ (R07763, EC 1.1.1.100). Catalysed by 3-oxoacyl-[acyl-carrier protein] reductase: fabG_1, bacC, fabG_2.
* (3R)-3-Hydroxyoctadecanoyl-[acyl-carrier protein] <=> (2E)-Octadecenoyl-[acp]. (3R)-3-Hydroxyoctadecanoyl-[acyl-carrier protein] <=> (2E)-Octadecenoyl-[acp] + H2O (R07764, EC 2.3.1.-, 4.2.1.-). Catalysed by 3-hydroxyacyl-[acyl-carrier-protein] dehydratase: fabZ_1, fabZ_2.
* (2E)-Octadecenoyl-[acp] <=> Octadecanoyl-[acyl-carrier protein]. (2E)-Octadecenoyl-[acp] + NADH + H+ <=> Octadecanoyl-[acyl-carrier protein] + NAD+ (R07765, EC 1.3.1.9). Catalysed by enoyl-[acyl-carrier protein] reductase I: fabI.
* Octanoic acid <=> [Lipoyl-carrier protein E2]-N6-octanoyl-L-lysine. ATP + Octanoic acid + Lipoyl-carrier protein E2 <=> [Lipoyl-carrier protein E2]-N6-octanoyl-L-lysine + AMP + Diphosphate (R12429, EC 6.3.1.20). Catalysed by lipoate---protein ligase: lgb_00030.
* CoA <=> Acyl-carrier protein. CoA + Apo-[acyl-carrier protein] <=> Adenosine 3',5'-bisphosphate + Acyl-carrier protein (R01625, EC 2.7.8.7). Catalysed by holo-[acyl-carrier protein] synthase: acpS (lgb_00568).
* Propanoyl-CoA <=> Propanoyl phosphate. Propanoyl-CoA + Orthophosphate <=> Propanoyl phosphate + CoA (R00921, EC 2.3.1.8). Catalysed by phosphate acetyltransferase: pta.
* L-Glutamate <=> L-Glutamine. L-Glutamine + H2O <=> L-Glutamate + Ammonia (R00256, EC 3.5.1.2, 6.3.5.5). Catalysed by carbamoyl-phosphate synthase large subunit: carB; carbamoyl-phosphate synthase small subunit: carA; phosphoribosylformylglycinamidine synthase subunit PurQ / glutaminase: purQ.
* Pyridoxine <=> Pyridoxine phosphate. ATP + Pyridoxine <=> ADP + Pyridoxine phosphate (R01909, EC 2.7.1.35). Catalysed by pyridoxine kinase: pdxK (lgb_00322).
* Glycine <=> L-2-Amino-3-oxobutanoic acid. Acetyl-CoA + Glycine <=> CoA + L-2-Amino-3-oxobutanoic acid (R00371, EC 2.3.1.29). Catalysed by glycine C-acetyltransferase: lgb_01858.
* Ammonia <=> Carbamoyl phosphate. ATP + Ammonia + HCO3- <=> ADP + Carbamoyl phosphate + H2O (R00150, EC 2.7.2.2). Catalysed by carbamate kinase: arcC1 (lgb_00105).
* Pyruvate <=> Acetyl phosphate. Pyruvate + Orthophosphate + Oxygen <=> Acetyl phosphate + Hydrogen peroxide + CO2 (R00207, EC 1.2.3.3). Catalysed by pyruvate oxidase: pox5 (lgb_01006).
* Acetyl phosphate <=> Acetate. Acetyl phosphate + H2O <=> Acetate + Orthophosphate (R00317, EC 3.6.1.7). Catalysed by acylphosphatase: yccX (lgb_01531).
* Pyruvate <=> Acetyl-CoA. Acetyl-CoA + Formate <=> CoA + Pyruvate (R00212, EC 2.3.1.54). Catalysed by formate C-acetyltransferase: pflB (lgb_00362).
* Pyruvate <=> (S)-Lactate. (S)-Lactate + NAD+ <=> Pyruvate + NADH + H+ (R00703, EC 1.1.1.27). Catalysed by L-lactate dehydrogenase: ldh (lgb_00173), lgb_00424, ldh1 (lgb_00655).
* Pyruvate <=> L-Cysteine. L-Cysteine + H2O <=> Hydrogen sulfide + Pyruvate + Ammonia (R00782, EC 4.4.1.13). Catalysed by cysteine-S-conjugate beta-lyase: metC; cysteine-S-conjugate beta-lyase: malY.
* L-Cystine <=> Thiocysteine. L-Cystine + H2O <=> Pyruvate + Ammonia + Thiocysteine (R02408, EC 4.4.1.13). Catalysed by cysteine-S-conjugate beta-lyase: metC; cysteine-S-conjugate beta-lyase: malY.
* D-Alanine <=> D-Alanyl-D-alanine. ATP + 2 D-Alanine <=> ADP + Orthophosphate + D-Alanyl-D-alanine (R01150, EC 6.3.2.4). Catalysed by D-alanine-D-alanine ligase: ddl (lgb_00220).
* D-Alanine <=> O-D-Alanyl-poly(ribitol phosphate). ATP + D-Alanine + Poly(ribitol phosphate) <=> AMP + Diphosphate + O-D-Alanyl-poly(ribitol phosphate) (R02718, EC 6.1.1.13). Catalysed by D-alanine--poly(phosphoribitol) ligase subunit 1: dltA (lgb_01026); D-alanine--poly(phosphoribitol) ligase subunit 2: dltC (lgb_01028).
* 3-Sulfino-L-alanine <=> Sulfur dioxide. 3-Sulfino-L-alanine <=> L-Alanine + Sulfur dioxide (R00863, EC 4.1.1.12). Catalysed by aspartate 4-decarboxylase: asD (lgb_00686).
* L-Cysteine + [Enzyme]-cysteine <=> [Enzyme]-S-sulfanylcysteine. [Enzyme]-cysteine + L-Cysteine <=> [Enzyme]-S-sulfanylcysteine + L-Alanine (R07460, EC 2.8.1.7). Catalysed by cysteine desulfurase: iscS_1 (lgb_00334), iscS_2 (lgb_01677).
* 3-Sulfino-L-alanine <=> Hypotaurine. 3-Sulfino-L-alanine <=> Hypotaurine + CO2 (R02466, EC 4.1.1.15). Catalysed by glutamate decarboxylase: gadB.
* Taurine <=> L-Cysteate. L-Cysteate <=> Taurine + CO2 (R01682, EC 4.1.1.15). Catalysed by glutamate decarboxylase: gadB.
* Phosphoenolpyruvate <=> Pyruvate. Nucleoside triphosphate + Pyruvate <=> NDP + Phosphoenolpyruvate (R02320, EC 2.7.1.40). Catalysed by pyruvate kinase: pyk.
* 2-Oxoglutarate <=> Succinyl-CoA. 2-Oxoglutarate + CoA + NAD+ <=> Succinyl-CoA + CO2 + NADH + H+ (R08549, EC 1.2.1.105). Catalysed by dihydrolipoyl dehydrogenase: pdhD.
* D-Glutamate <=> D-Glutamine. D-Glutamine + H2O <=> D-Glutamate + Ammonia (R01579, EC 3.5.1.2). Catalysed by phosphoribosylformylglycinamidine synthase subunit PurQ / glutaminase: purQ.
* (S)-Malate <=> (S)-Lactate. (S)-Malate <=> (S)-Lactate + CO2 (R11074, EC 4.1.1.101). Catalysed by malolactic enzyme: mleA (lgb_01108).
* 2-Hydroxy-6-oxoocta-2,4,7-trienoate <=> 3-Vinylcatechol. 3-Vinylcatechol + Oxygen <=> 2-Hydroxy-6-oxoocta-2,4,7-trienoate (R05404, EC 1.13.11.2). Catalysed by catechol 2,3-dioxygenase: catE.
* (S)-3-Hydroxyisobutyrate <=> (S)-Methylmalonate semialdehyde. (S)-3-Hydroxyisobutyrate + NAD+ <=> (S)-Methylmalonate semialdehyde + NADH + H+ (R05066, EC 1.1.1.31). Catalysed by 3-hydroxyisobutyrate dehydrogenase: glxR (lgb_01962).
* 2-Phenylacetamide <=> Phenylacetic acid. 2-Phenylacetamide + H2O <=> Phenylacetic acid + Ammonia (R02540, EC 3.5.1.4). Catalysed by amidase: nylA (lgb_00976).
* GTP <=> Guanosine 3'-diphosphate 5'-triphosphate. ATP + GTP <=> AMP + Guanosine 3'-diphosphate 5'-triphosphate (R00429, EC 2.7.6.5). Catalysed by GTP diphosphokinase / guanosine-3',5'-bis(diphosphate) 3'-diphosphatase: relA (lgb_00070); GTP pyrophosphokinase: yjbM (lgb_00244), ywaC (lgb_00597).
* Guanosine 3',5'-bis(diphosphate) <=> GDP. Guanosine 3',5'-bis(diphosphate) + H2O <=> GDP + Diphosphate (R00336, EC 3.1.7.2). Catalysed by GTP diphosphokinase / guanosine-3',5'-bis(diphosphate) 3'-diphosphatase: relA.
* GDP <=> GTP. GTP + Pyruvate <=> GDP + Phosphoenolpyruvate (R00430, EC 2.7.1.40). Catalysed by pyruvate kinase: pyk.
* Guanine <=> GMP. GMP + Diphosphate <=> Guanine + 5-Phospho-alpha-D-ribose 1-diphosphate (R01229, EC 2.4.2.22, 2.4.2.8). Catalysed by hypoxanthine phosphoribosyltransferase: hpt (lgb_00015); xanthine phosphoribosyltransferase: xpt (lgb_01132).
* Xanthine <=> Xanthosine 5'-phosphate. Xanthosine 5'-phosphate + Diphosphate <=> Xanthine + 5-Phospho-alpha-D-ribose 1-diphosphate (R02142, EC 2.4.2.22, 2.4.2.8). Catalysed by hypoxanthine phosphoribosyltransferase: hpt; xanthine phosphoribosyltransferase: xpt.
* Xanthosine <=> Xanthine. Xanthosine + Orthophosphate <=> Xanthine + alpha-D-Ribose 1-phosphate (R02297, EC 2.4.2.1). Catalysed by purine-nucleoside phosphorylase: punA; purine-nucleoside phosphorylase: deoD.
* Deoxyguanosine <=> Guanine. Deoxyguanosine + Orthophosphate <=> Guanine + 2-Deoxy-D-ribose 1-phosphate (R01969, EC 2.4.2.1). Catalysed by purine-nucleoside phosphorylase: punA; purine-nucleoside phosphorylase: deoD.
* GTP <=> dGTP. GTP + Formate <=> dGTP + CO2 + H2O (R11633, EC 1.1.98.6). Catalysed by ribonucleoside-triphosphate reductase (formate): nrdD (lgb_01854).
* Dihydrofolate <=> Folate. Dihydrofolate + NAD+ <=> Folate + NADH + H+ (R02235, EC 1.5.1.3). Catalysed by dihydrofolate reductase: dhfR.
* Folate <=> Tetrahydrofolate. Tetrahydrofolate + 2 NAD+ <=> Folate + 2 NADH + 2 H+ (R00937, EC 1.5.1.3). Catalysed by dihydrofolate reductase: dhfR.
* Folinic acid <=> 5,10-Methenyltetrahydrofolate. ATP + Folinic acid + H+ <=> ADP + Orthophosphate + 5,10-Methenyltetrahydrofolate (R02301, EC 6.3.3.2). Catalysed by 5-formyltetrahydrofolate cyclo-ligase: yqgN (lgb_00096).
* Tetrahydrofolate <=> 10-Formyltetrahydrofolate. L-Methionyl-tRNA + 10-Formyltetrahydrofolate <=> Tetrahydrofolate + N-Formylmethionyl-tRNA (R03940, EC 2.1.2.9). Catalysed by methionyl-tRNA formyltransferase: fmt (lgb_01702).
* Tetrahydrofolate <=> 5,10-Methenyltetrahydrofolate. 5'-Phosphoribosylglycinamide + 5,10-Methenyltetrahydrofolate + H2O <=> 5'-Phosphoribosyl-N-formylglycinamide + Tetrahydrofolate (R04326, EC 2.1.2.2). Catalysed by phosphoribosylglycinamide formyltransferase 1: purN.
* Folate <=> Tetrahydrofolate. Tetrahydrofolate + 2 NADP+ <=> Folate + 2 NADPH + 2 H+ (R00940, EC 1.5.1.3). Catalysed by dihydrofolate reductase: dhfR.
* Dihydrofolate <=> Folate. Dihydrofolate + NADP+ <=> Folate + NADPH + H+ (R02236, EC 1.5.1.3). Catalysed by dihydrofolate reductase: dhfR.
* Adenosine <=> Adenine. Adenosine + Orthophosphate <=> Adenine + alpha-D-Ribose 1-phosphate (R01561, EC 2.4.2.1). Catalysed by purine-nucleoside phosphorylase: punA; purine-nucleoside phosphorylase: deoD.
* AMP <=> Adenine. AMP + Diphosphate <=> Adenine + 5-Phospho-alpha-D-ribose 1-diphosphate (R00190, EC 2.4.2.7). Catalysed by adenine phosphoribosyltransferase: apt (lgb_00355).
* dATP <=> dADP. dATP + Pyruvate <=> dADP + Phosphoenolpyruvate (R01138, EC 2.7.1.40). Catalysed by pyruvate kinase: pyk.
* dADP <=> dAMP. ATP + dAMP <=> ADP + dADP (R01547, EC 2.7.4.3). Catalysed by adenylate kinase: adk.
* Deoxyadenosine <=> Deoxyinosine. Deoxyadenosine + H2O <=> Deoxyinosine + Ammonia (R02556, EC 3.5.4.4). Catalysed by adenosine deaminase: add.
* Deoxyadenosine <=> Adenine. Deoxyadenosine + Orthophosphate <=> Adenine + 2-Deoxy-D-ribose 1-phosphate (R02557, EC 2.4.2.1). Catalysed by purine-nucleoside phosphorylase: punA; purine-nucleoside phosphorylase: deoD.
* ATP <=> dATP. ATP + Formate <=> dATP + CO2 + H2O (R11634, EC 1.1.98.6). Catalysed by ribonucleoside-triphosphate reductase (formate): nrdD.
* L-Methionine <=> L-Methionine S-oxide. L-Methionine + Thioredoxin disulfide + H2O <=> L-Methionine S-oxide + Thioredoxin (R02025, EC 1.8.4.14). Catalysed by L-methionine (R)-S-oxide reductase: msrC (lgb_01945).
* 1-(5'-Phosphoribosyl)-5-amino-4-imidazolecarboxamide <=> 5-Amino-4-imidazolecarboxyamide. 1-(5'-Phosphoribosyl)-5-amino-4-imidazolecarboxamide + Diphosphate <=> 5-Amino-4-imidazolecarboxyamide + 5-Phospho-alpha-D-ribose 1-diphosphate (R04378, EC 2.4.2.7). Catalysed by adenine phosphoribosyltransferase: apt.
* Hypoxanthine <=> Deoxyinosine. Deoxyinosine + Orthophosphate <=> Hypoxanthine + 2-Deoxy-D-ribose 1-phosphate (R02748, EC 2.4.2.1). Catalysed by purine-nucleoside phosphorylase: punA; purine-nucleoside phosphorylase: deoD.
* IMP <=> Hypoxanthine. IMP + Diphosphate <=> Hypoxanthine + 5-Phospho-alpha-D-ribose 1-diphosphate (R01132, EC 2.4.2.8). Catalysed by hypoxanthine phosphoribosyltransferase: hpt.
* IMP <=> GMP. IMP + Ammonia + NADP+ <=> GMP + NADPH + H+ (R01134, EC 1.7.1.7). Catalysed by GMP reductase: guaC (lgb_00944).
* Dimethylallyl diphosphate <=> tRNA containing 6-isopentenyladenosine. Dimethylallyl diphosphate + tRNA adenine <=> Diphosphate + tRNA containing 6-isopentenyladenosine (R01122, EC 2.5.1.75). Catalysed by tRNA dimethylallyltransferase: miaA (lgb_01507).
* 2-Oxobutanoate <=> Propanoyl-CoA. 2-Oxobutanoate + CoA <=> Propanoyl-CoA + Formate (R06987, EC 2.3.1.54). Catalysed by formate C-acetyltransferase: pflB.
* D-Fructose <=> D-Fructose 6-phosphate. ATP + D-Fructose <=> ADP + D-Fructose 6-phosphate (R00760, EC 2.7.1.4). Catalysed by fructokinase: gmuE (lgb_00378).
* D-Fructose 1-phosphate <=> Glycerone phosphate. D-Fructose 1-phosphate <=> Glycerone phosphate + D-Glyceraldehyde (R02568, EC 4.1.2.13). Catalysed by fructose-bisphosphate aldolase, class II: fba_2.
* D-Fructose 1-phosphate <=> D-Fructose 1,6-bisphosphate. ATP + D-Fructose 1-phosphate <=> ADP + D-Fructose 1,6-bisphosphate (R13203, EC 2.7.1.56). Catalysed by 1-phosphofructokinase: lacC_1 (lgb_00433).
* D-Mannose <=> D-Mannose 6-phosphate. Protein N(pi)-phospho-L-histidine + D-Mannose <=> Protein histidine + D-Mannose 6-phosphate (R02630, EC 2.7.1.191). Catalysed by mannose PTS system EIIAB component: manX_1 (lgb_00495), manX_2 (lgb_01409); mannose PTS system EIIC component: sorA_1 (lgb_00494), sorA_2 (lgb_01408); mannose PTS system EIID component: lgb_00493, manZ_1 (lgb_01407).
* D-Fructose <=> D-Fructose 1-phosphate. Protein N(pi)-phospho-L-histidine + D-Fructose <=> Protein histidine + D-Fructose 1-phosphate (R03232, EC 2.7.1.202). Catalysed by fructose PTS system EIIA component: manP (lgb_00855); fructose PTS system EIIBC or EIIC component: fruA_1 (lgb_00434), fruA_2 (lgb_00854), lgb_01448.
* alpha-D-Glucose <=> beta-D-Glucose (R01602, EC 5.1.3.3). Catalysed by aldose 1-epimerase: galM.
* beta-D-Glucose <=> beta-D-Glucose 6-phosphate. ATP + beta-D-Glucose <=> ADP + beta-D-Glucose 6-phosphate (R01600, EC 2.7.1.2). Catalysed by glucokinase: glcK.
* alpha-D-Glucose 6-phosphate <=> alpha-D-Glucose. Protein N(pi)-phospho-L-histidine + D-Glucose <=> Protein histidine + alpha-D-Glucose 6-phosphate (R02738, EC 2.7.1.199). Catalysed by sugar PTS system EIIA component: crr (lgb_01209); maltose/glucose PTS system EIICB component: lgb_00606.
* Cytidine <=> Uridine. Cytidine + H2O <=> Uridine + Ammonia (R01878, EC 3.5.4.5). Catalysed by cytidine deaminase: cdd (lgb_01191).
* Cytidine <=> Cytosine. Cytidine + Orthophosphate <=> Cytosine + alpha-D-Ribose 1-phosphate (R02296, EC 2.4.2.2). Catalysed by pyrimidine-nucleoside phosphorylase: pdp.
* CMP <=> Cytidine. ATP + Cytidine <=> ADP + CMP (R00513, EC 2.7.1.48). Catalysed by uridine kinase: udk (lgb_01328).
* CMP <=> Cytidine. UTP + Cytidine <=> UDP + CMP (R00516). Catalysed by uridine kinase: udk.
* CMP <=> Cytidine. GTP + Cytidine <=> GDP + CMP (R00517, EC 2.7.1.48). Catalysed by uridine kinase: udk.
* CMP <=> Cytidine. dATP + Cytidine <=> dADP + CMP (R01548). Catalysed by uridine kinase: udk.
* CMP <=> Cytidine. dGTP + Cytidine <=> dGDP + CMP (R02091). Catalysed by uridine kinase: udk.
* CMP <=> Cytidine. dCTP + Cytidine <=> dCDP + CMP (R02371). Catalysed by uridine kinase: udk.
* CMP <=> Cytidine. dUTP + Cytidine <=> dUDP + CMP (R02372). Catalysed by uridine kinase: udk.
* CDP <=> CMP. ATP + CMP <=> ADP + CDP (R00512, EC 2.7.4.25). Catalysed by CMP/dCMP kinase: cmk (lgb_00497).
* dUDP <=> dUMP. ATP + dUMP <=> ADP + dUDP (R02098, EC 2.7.4.9). Catalysed by dTMP kinase: tmk.
* dUMP <=> dCMP. dCMP + H2O <=> dUMP + Ammonia (R01663, EC 3.5.4.12). Catalysed by dCMP deaminase: lgb_00940.
* dUTP <=> UTP. UTP + Formate <=> dUTP + CO2 + H2O (R11635, EC 1.1.98.6). Catalysed by ribonucleoside-triphosphate reductase (formate): nrdD.
* CTP <=> dCTP. CTP + Formate <=> dCTP + CO2 + H2O (R11636, EC 1.1.98.6). Catalysed by ribonucleoside-triphosphate reductase (formate): nrdD.
* L-Serine <=> Dehydroalanine. L-Serine <=> Dehydroalanine + H2O (R00590, EC 4.3.1.17). Catalysed by L-serine dehydratase: sdhA, sdhB.
* L-Serine <=> 5,10-Methylenetetrahydromethanopterin. L-Serine + 5,6,7,8-Tetrahydromethanopterin <=> 5,10-Methylenetetrahydromethanopterin + Glycine + H2O (R09099, EC 2.1.2.1). Catalysed by glycine hydroxymethyltransferase: glyA.
* Chitin <=> N-Acetyl-D-glucosamine. Chitin + H2O <=> N-Acetyl-D-glucosamine + Chitin (R01206, EC 3.2.1.14). Catalysed by chitinase: lgb_01086.
* Chitin <=> Chitobiose. Chitin + H2O <=> Chitobiose + Chitin (R02334, EC 3.2.1.14). Catalysed by chitinase: lgb_01086.
* Chitobiose <=> N-Acetyl-D-glucosamine. Chitobiose + H2O <=> 2 N-Acetyl-D-glucosamine (R00022, EC 3.2.1.52). Catalysed by hexosaminidase: strH.
* Hydroxyproline <=> L-1-Pyrroline-3-hydroxy-5-carboxylate. Hydroxyproline + NAD+ <=> L-1-Pyrroline-3-hydroxy-5-carboxylate + NADH + H+ (R03291, EC 1.5.1.2). Catalysed by pyrroline-5-carboxylate reductase: proC.
* Hydroxyproline <=> L-1-Pyrroline-3-hydroxy-5-carboxylate. Hydroxyproline + NADP+ <=> L-1-Pyrroline-3-hydroxy-5-carboxylate + NADPH + H+ (R03293, EC 1.5.1.2). Catalysed by pyrroline-5-carboxylate reductase: proC.
* alpha-D-Ribose 1-phosphate <=> D-Ribose 5-phosphate (R01057, EC 5.4.2.2, 5.4.2.7). Catalysed by phosphoglucomutase: pgcA; phosphopentomutase: deoB (lgb_00761).
* UMP <=> Uracil. UMP + Diphosphate <=> Uracil + 5-Phospho-alpha-D-ribose 1-diphosphate (R00966, EC 2.4.2.9). Catalysed by uracil phosphoribosyltransferase: upp (lgb_01729); pyrimidine operon attenuation protein / uracil phosphoribosyltransferase: pyrR (lgb_01282).
* UMP <=> Uridine. UTP + Uridine <=> UDP + UMP (R00967). Catalysed by uridine kinase: udk.
* UMP <=> Uridine. GTP + Uridine <=> GDP + UMP (R00968, EC 2.7.1.48). Catalysed by uridine kinase: udk.
* UMP <=> Uridine. ITP + Uridine <=> IDP + UMP (R00970). Catalysed by uridine kinase: udk.
* UMP <=> Uridine. dGTP + Uridine <=> dGDP + UMP (R01880). Catalysed by uridine kinase: udk.
* UMP <=> Uridine. dTTP + Uridine <=> dTDP + UMP (R02097). Catalysed by uridine kinase: udk.
* UMP <=> Uridine. dCTP + Uridine <=> dCDP + UMP (R02327). Catalysed by uridine kinase: udk.
* UMP <=> Uridine. dUTP + Uridine <=> dUDP + UMP (R02332). Catalysed by uridine kinase: udk.
* Thiamin diphosphate <=> Thiamin monophosphate. Thiamin diphosphate + H2O <=> Thiamin monophosphate + Orthophosphate (R00615, EC 3.6.1.-). Catalysed by ribosome biogenesis GTPase / thiamine phosphate phosphatase: rsgA_1, rsgA_2.
* Thiamin diphosphate <=> Thiamin triphosphate. Thiamin diphosphate + ADP <=> Thiamin triphosphate + AMP (R11319, EC 2.7.4.3). Catalysed by adenylate kinase: adk.
* Inositol 1-phosphate <=> myo-Inositol. Inositol 1-phosphate + H2O <=> myo-Inositol + Orthophosphate (R01185, EC 3.1.3.25). Catalysed by myo-inositol-1(or 4)-monophosphatase: suhB.
* 2-Polyprenyl-6-methoxy-1,4-benzoquinone <=> 2-Polyprenyl-3-methyl-6-methoxy-1,4-benzoquinone. 2-Polyprenyl-6-methoxy-1,4-benzoquinone + S-Adenosyl-L-methionine <=> 2-Polyprenyl-3-methyl-6-methoxy-1,4-benzoquinone + S-Adenosyl-L-homocysteine (R08774). Catalysed by demethylmenaquinone methyltransferase / 2-methoxy-6-polyprenyl-1,4-benzoquinol methylase: menG.
* Links Ubiquinol and Ubiquinone. 2 Ubiquinol + Oxygen + 4 H+ <=> 2 Ubiquinone + 2 H2O + 4 H+ (R11325, EC 7.1.1.7). Catalysed by cytochrome bd ubiquinol oxidase subunit I: cydA (lgb_01433); cytochrome bd ubiquinol oxidase subunit II: cydB (lgb_01432).
* UDP-N-acetylmuramoyl-L-alanyl-gamma-D-glutamyl-meso-2,6-diaminopimelate <=> UDP-N-acetylmuramoyl-L-alanyl-D-glutamyl-6-carboxy-L-lysyl-D-alanyl-D-alanine. ATP + UDP-N-acetylmuramoyl-L-alanyl-gamma-D-glutamyl-meso-2,6-diaminopimelate + D-Alanyl-D-alanine <=> ADP + Orthophosphate + UDP-N-acetylmuramoyl-L-alanyl-D-glutamyl-6-carboxy-L-lysyl-D-alanyl-D-alanine (R04617, EC 6.3.2.10). Catalysed by UDP-N-acetylmuramoyl-tripeptide--D-alanyl-D-alanine ligase: murF (lgb_00222).
* UDP-N-acetylmuramoyl-L-alanyl-D-glutamyl-6-carboxy-L-lysyl-D-alanyl-D-alanine <=> Undecaprenyl-diphospho-N-acetylmuramoyl-L-alanyl-D-glutamyl-meso-2,6-diaminopimeloyl-D-alanyl-D-alanine. UDP-N-acetylmuramoyl-L-alanyl-D-glutamyl-6-carboxy-L-lysyl-D-alanyl-D-alanine + di-trans,poly-cis-Undecaprenyl phosphate <=> UMP + Undecaprenyl-diphospho-N-acetylmuramoyl-L-alanyl-D-glutamyl-meso-2,6-diaminopimeloyl-D-alanyl-D-alanine (R05630, EC 2.7.8.13). Catalysed by phospho-N-acetylmuramoyl-pentapeptide-transferase: mraY (lgb_00596).
* Undecaprenyl-diphospho-N-acetylmuramoyl-L-alanyl-D-glutamyl-meso-2,6-diaminopimeloyl-D-alanyl-D-alanine <=> Undecaprenyl-diphospho-N-acetylmuramoyl-(N-acetylglucosamine)-L-alanyl-D-glutamyl-meso-2,6-diaminopimeloyl-D-alanyl-D-alanine. Undecaprenyl-diphospho-N-acetylmuramoyl-L-alanyl-D-glutamyl-meso-2,6-diaminopimeloyl-D-alanyl-D-alanine + UDP-N-acetyl-alpha-D-glucosamine <=> Undecaprenyl-diphospho-N-acetylmuramoyl-(N-acetylglucosamine)-L-alanyl-D-glutamyl-meso-2,6-diaminopimeloyl-D-alanyl-D-alanine + UDP (R05032, EC 2.4.1.227). Catalysed by UDP-N-acetylglucosamine--N-acetylmuramyl-(pentapeptide) pyrophosphoryl-undecaprenol N-acetylglucosamine transferase: murG (lgb_00442).
* Sucrose <=> D-Glucose + D-Fructose. Sucrose + H2O <=> D-Fructose + D-Glucose (R00801, EC 3.2.1.20, 3.2.1.26). Catalysed by alpha-glucosidase: malL (lgb_00507), apu (lgb_01434); beta-fructofuranosidase: scrB (lgb_00376).
* alpha,alpha'-Trehalose 6-phosphate <=> D-Glucose. H2O + alpha,alpha'-Trehalose 6-phosphate <=> D-Glucose + D-Glucose 6-phosphate (R00837, EC 3.2.1.93). Catalysed by trehalose-6-phosphate hydrolase: treA (lgb_01207).
* (Indol-3-yl)acetamide <=> Indole-3-acetate. (Indol-3-yl)acetamide + H2O <=> Indole-3-acetate + Ammonia (R03096, EC 3.5.1.4). Catalysed by amidase: nylA.
* Nicotinate D-ribonucleotide <=> Nicotinate. Nicotinate D-ribonucleotide + Diphosphate + ADP + Orthophosphate <=> Nicotinate + 5-Phospho-alpha-D-ribose 1-diphosphate + ATP + H2O + H+ (R01724, EC 6.3.4.21). Catalysed by nicotinate phosphoribosyltransferase: pncB2 (lgb_00872).
* Nicotinate D-ribonucleoside <=> Nicotinate. Nicotinate D-ribonucleoside + Orthophosphate <=> Nicotinate + alpha-D-Ribose 1-phosphate + H+ (R02295, EC 2.4.2.1). Catalysed by purine-nucleoside phosphorylase: punA; purine-nucleoside phosphorylase: deoD.
* NAD+ <=> NADP+. ATP + NAD+ <=> ADP + NADP+ (R00104, EC 2.7.1.23). Catalysed by NAD+ kinase: nadK (lgb_00245).
* dGDP <=> dGTP. dGTP + Pyruvate <=> dGDP + Phosphoenolpyruvate (R01858, EC 2.7.1.40). Catalysed by pyruvate kinase: pyk.
* dGDP <=> dGMP. ATP + dGMP <=> ADP + dGDP (R02090, EC 2.7.4.8). Catalysed by guanylate kinase: gmk.
* dCDP <=> dCMP. ATP + dCMP <=> ADP + dCDP (R01665, EC 2.7.4.25). Catalysed by CMP/dCMP kinase: cmk.
